One subsystem of Model Exported from COBRA Toolbox (hongzhonglu/yeast_GEM_multi_omics_analysis), a genome-scale metabolic model of Saccharomyces cerevisiae S288C: 24 reactions and 28 genes.

1. 5'-methylthioadenosine phosphorylase
   5'-S-methyl-5'-thioadenosine + phosphate → adenine + S-methyl-5-thio-alpha-D-ribose 1-phosphate  (cytoplasm)
   Genes: MEU1

2. 5-methylthioribose-1-phosphate isomerase
   S-methyl-5-thio-alpha-D-ribose 1-phosphate ⇌ S-methyl-5-thio-D-ribulose 1-phosphate  (cytoplasm)
   Genes: MRI1

3. 5-methylthio-5-deoxy-D-ribulose 1-phosphate dehydratase
   S-methyl-5-thio-D-ribulose 1-phosphate → 5-(methylsulfanyl)-2,3-dioxopentyl phosphate + H2O  (cytoplasm)
   Genes: MDE1
   Note: MetaNetX ID curated (PR #220)

4. 2,3-diketo-5-methylthio-1-phosphopentane degradation reaction
   5-(methylsulfanyl)-2,3-dioxopentyl phosphate + 3 H2O → 4-methylthio-2-oxobutanoate + formate + 6 H+ + phosphate  (cytoplasm)
   Genes: UTR4 and ADI1

5. 2-keto-4-methylthiobutyrate transamination
   4-methylthio-2-oxobutanoate + L-glutamate → 2-oxoglutarate + L-methionine  (cytoplasm)
   Genes: BAT1 or BAT2 or ARO8 or ARO9

6. 2-aminobutanoate:2-oxoglutarate aminotransferase
   2-oxobutanoate + L-glutamate ⇌ 2-oxoglutarate + 2-aminobutanoate  (cytoplasm)
   Note: added after the Biolog update (PR #149); 2-aminobutanoate_N Source

7. methionine adenosyltransferase
   ATP + H2O + L-methionine → diphosphate + phosphate + S-adenosyl-L-methionine  (cytoplasm)
   Genes: SAM2 or SAM1

8. homocysteine S-methyltransferase
   L-homocysteine + S-adenosyl-L-methionine → H+ + L-methionine + S-adenosyl-L-homocysteine  (cytoplasm)
   Genes: MHT1 or SAM4

9. N-Acyl-Aliphatic-L-Amino Acid Amidohydrolase
   H2O + N(alpha)-acetyl-L-methionine ⇌ acetate + L-methionine  (cytoplasm)
   Note: added after the Biolog update (PR #149); N(alpha)-acetyl-L-methionine_S Source

10. adenosylhomocysteinase
   H2O + S-adenosyl-L-homocysteine → adenosine + L-homocysteine  (cytoplasm)
   Genes: SAH1

11. methionine synthase
   5-methyltetrahydrofolate + L-homocysteine → L-methionine + THF  (cytoplasm)
   Genes: MET6
   Note: model.S(601,584) curated (PR #222)

12. O4-succinyl-L-homoserine:hydrogen sulfide S-(3-amino-3-carboxypropyl)transferase; O-succinyl-L-homoserine succinate-lyase (adding hydrogen sulfide)
   hydrogen sulfide + O-succinyl-L-homoserine ⇌ L-homocysteine + succinate  (cytoplasm)
   Genes: STR2 or HSU1 or YML082W

13. O-succinylhomoserine lyase (L-cysteine)
   L-cysteine + O-succinyl-L-homoserine ⇌ H+ + L-cystathionine + succinate  (cytoplasm)
   Genes: HSU1 or YML082W or CYS3

14. cystathionine b-lyase
   H2O + L-cystathionine → ammonium + L-homocysteine + pyruvate  (cytoplasm)
   Genes: IRC7 or STR3

15. cystathionine g-lyase
   H2O + L-cystathionine → 2-oxobutanoate + ammonium + L-cysteine  (cytoplasm)
   Genes: CYS3

16. cystathionine gamma-synthase
   L-cysteine + O-acetyl-L-homoserine → acetate + H+ + L-cystathionine  (cytoplasm)
   Genes: STR2

17. Amino-Acid N-Acetyltransferase
   CoA + H+ + N-acetyl-L-cysteine ⇌ acetyl-CoA + L-cysteine  (cytoplasm)

18. homoserine O-trans-acetylase
   acetyl-CoA + L-homoserine → CoA + O-acetyl-L-homoserine  (cytoplasm)
   Genes: MET2

19. serine O-acetyltransferase
   acetyl-CoA + L-serine → CoA + O-acetyl-L-serine  (cytoplasm)
   Genes: ARD1 and NAT1 and NAT5

20. O3-acetyl-L-serine:hydrogen-sulfide 2-amino-2-carboxyethyltransferase; O3-acetyl-L-serine acetate-lyase (adding hydrogen sulfide)
   O-acetyl-L-serine + hydrogen sulfide ⇌ acetate + L-cysteine  (cytoplasm)
   Genes: MCY1
   Note: added after new annotation (PR #142)

21. O-Succinyl-L-homoserine succinate-lyase (deaminating; 2-oxobutanoate-forming)
   H2O + O-succinyl-L-homoserine → 2-oxobutanoate + ammonium + H+ + succinate  (cytoplasm)
   Genes: HSU1 or YML082W
   Note: added after new annotation (PR #142) | rxnDirection curated (PR #227)

22. Iron sulfur cluster assembly protein 2, mitochondrial (Iron sulfur cluster scaffold protein 2)
   S-sulfanyl-[L-cysteine desulfurase] + [disordered-form [Fe-S] cluster scaffold protein] → S-sulfanyl-[cysteine desulfurase]-[disordered-form scaffold protein] complex  (cytoplasm)
   Genes: ISU2 or ISU1
   Note: added after new annotation (PR #142)

23. 3-Sulfino-L-alanine 4-carboxy-lyase
   H2O + 3-sulfino-L-alanine → H+ + L-alanine + sulphite  (cytoplasm)

24. L-cysteate bisulfite-lyase (deaminating)
   H2O + L-cysteate → ammonium + H+ + pyruvate + sulphite  (cytoplasm)

Subsystem: Cysteine and methionine metabolism